Cardiolipin Biosynthesis CL(16:0/18:0/18:4(6Z,9Z,12Z,15Z)/20:5(5Z,8Z,11Z,14Z,17Z)) (PW323960)

Organism: Mus musculus
Category: Metabolic
Propagated by homology from PW239850

Reactions among these elements
1. Dihydroxyacetone phosphate + NADH => Glycerol 3-phosphate + NAD; catalyst: Glycerol-3-phosphate dehydrogenase [NAD(+)], cytoplasmic (Gpd1)
2. LysoPA(16:0/0:0) + Stearoyl-CoA => PA(16:0/18:0) + Coenzyme A; catalyst: 1-Acyl-sn-glycerol-3-phosphate acyltransferase epsilon (Agpat5)
3. Cytidine triphosphate + PA(16:0/18:0) => Pyrophosphate + CDP-DG(16:0/18:0); catalyst: Phosphatidate cytidylyltransferase 2 (Cds2)
4. CDP-DG(16:0/18:0) + Glycerol 3-phosphate => PGP(16:0/18:0) + Cytidine monophosphate; catalyst: CDP-diacylglycerol--glycerol-3-phosphate 3-phosphatidyltransferase, mitochondrial (Pgs1)

Proteins
Glycerol-3-phosphate dehydrogenase [NAD(+)], cytoplasmic (Gpd1, P13707); Glycerol-3-phosphate dehydrogenase [NAD(+)], cytoplasmic (Gpd1, Q5DTS5); 1-Acyl-sn-glycerol-3-phosphate acyltransferase epsilon (Agpat5, Q9D1E8); 1-acyl-sn-glycerol-3-phosphate acyltransferase epsilon (Agpat5, Q8CGN6); Phosphatidate cytidylyltransferase 2 (Cds2, Q99L43); Phosphatidate cytidylyltransferase 2 (Cds2, Q6NSU1); CDP-diacylglycerol--glycerol-3-phosphate 3-phosphatidyltransferase, mitochondrial (Pgs1, Q8BHF7); CDP-diacylglycerol--glycerol-3-phosphate 3-phosphatidyltransferase, mitochondrial (Pgs1, Q8R4R7); Phosphatidylglycerophosphatase and protein-tyrosine phosphatase 1 (Ptpmt1, Q66GT5); Phosphatidylglycerophosphatase and protein-tyrosine phosphatase 1 (Ptpmt1, Q9D622); Glycerol-3-phosphate acyltransferase; Cardiolipin synthase

Genes in the diagram
Gpam, Crls1

Metabolites
CDP-DG(16:0/18:0); Coenzyme A; Cytidine monophosphate; Cytidine triphosphate; Dihydroxyacetone phosphate; Glycerol 3-phosphate; Hydrogen Ion; LysoPA(16:0/0:0); NAD; NADH; PA(16:0/18:0); PG(16:0/16:0); PGP(16:0/18:0); Phosphate; Pyrophosphate; Stearoyl-CoA; Water

Description
Cardiolipin (CL) is an important component of the inner mitochondrial membrane where it constitutes about 20% of the total lipid composition. It is essential for the optimal function of numerous enzymes that are involved in mitochondrial energy metabolism (Wikipedia). Cardiolipin biosynthesis occurs mainly in the mitochondria, but there also exists an alternative synthesis route for CDP-diacylglycerol that takes place in the endoplasmic reticulum. This second route may supplement this pathway. All membrane-localized enzymes are coloured dark green in the image. First, dihydroxyacetone phosphate (or glycerone phosphate) from glycolysis is used by the cytosolic enzyme glycerol-3-phosphate dehydrogenase [NAD(+)] to synthesize sn-glycerol 3-phosphate. Second, the mitochondrial outer membrane enzyme glycerol-3-phosphate acyltransferase esterifies an acyl-group to the sn-1 position of sn-glycerol 3-phosphate to form 1-acyl-sn-glycerol 3-phosphate (lysophosphatidic acid or LPA). Third, the enzyme 1-acyl-sn-glycerol-3-phosphate acyltransferase converts LPA into phosphatidic acid (PA or 1,2-diacyl-sn-glycerol 3-phosphate) by esterifying an acyl-group to the sn-2 position of the glycerol backbone. PA is then transferred to the inner mitochondrial membrane to continue cardiolipin synthesis. Fourth, magnesium-dependent phosphatidate cytidylyltransferase catalyzes the conversion of PA into CDP-diacylglycerol. Fifth, CDP-diacylglycerol--glycerol-3-phosphate 3-phosphatidyltransferase synthesizes phosphatidylglycerophosphate (PGP). Sixth, phosphatidylglycerophosphatase and protein-tyrosine phosphatase dephosphorylates PGP to form phosphatidylglycerol (PG). Last, cardiolipin synthase catalyzes the synthesis of cardiolipin by transferring a phosphatidyl group from a second CDP-diacylglycerol to PG. It requires a divalent metal cation cofactor.